A KEGG organism pathway
Organism: Helicobacter pylori UM066 (Prokaryotes > Bacteria > Campylobacterota > Helicobacter)
Derived from the reference map by orthology, which does not show that the pathway is active here.

Reactions
L-Aspartate => 4-Phospho-L-aspartate. ATP + L-Aspartate <=> ADP + 4-Phospho-L-aspartate (R00480, EC 2.7.2.4). Catalysed by aspartate kinase: K751_01470.
Pyruvate + L-Aspartate 4-semialdehyde => (2S,4S)-4-Hydroxy-2,3,4,5-tetrahydrodipicolinate. L-Aspartate 4-semialdehyde + Pyruvate <=> (2S,4S)-4-Hydroxy-2,3,4,5-tetrahydrodipicolinate + H2O (R10147, EC 4.3.3.7). Catalysed by 4-hydroxy-tetrahydrodipicolinate synthase: K751_05285.
(2S,4S)-4-Hydroxy-2,3,4,5-tetrahydrodipicolinate => 2,3,4,5-Tetrahydrodipicolinate. 2,3,4,5-Tetrahydrodipicolinate + NAD+ + H2O <=> (2S,4S)-4-Hydroxy-2,3,4,5-tetrahydrodipicolinate + NADH + H+ (R04198, EC 1.17.1.8). Catalysed by 4-hydroxy-tetrahydrodipicolinate reductase: K751_03165.
(2S,4S)-4-Hydroxy-2,3,4,5-tetrahydrodipicolinate => 2,3,4,5-Tetrahydrodipicolinate. 2,3,4,5-Tetrahydrodipicolinate + NADP+ + H2O <=> (2S,4S)-4-Hydroxy-2,3,4,5-tetrahydrodipicolinate + NADPH + H+ (R04199, EC 1.17.1.8). Catalysed by 4-hydroxy-tetrahydrodipicolinate reductase: K751_03165.

Other genes on the map
K751_01660: aspartate-semialdehyde dehydrogenase [K00133; EC 1.2.1.11]

The pathway described above: Monobactam biosynthesis - Helicobacter pylori UM066
KEGG pathway hpyu00261
Class: Metabolism > Biosynthesis of other secondary metabolites
